One subsystem of Model Exported from COBRA Toolbox (emilpaulitz/PCM), a genome-scale metabolic model of an organism or community that the file does not name: 4 reactions and 6 genes.

- O2, oxygen [chloroplast] + 2 H+, proton [chloroplast] + 2 Reduced ferredoxin [chloroplast] + [GP0401] PG(18:1(9Z)/16:0), prokaryotic [chloroplastMembrane] => 2 H2O, water [chloroplast] + 2 Oxidized ferredoxin [chloroplast] + [GP0401] PG(18:1(9Z)/16:1(3E)), prokaryotic [chloroplastMembrane]. palmitoyl-glycerolipid 3-E-desaturase (EC 1.14.19.43), encoded by ATAre_1_2G22130 or ATAre_1_4G33680.
- H2O, water [chloroplast] + [GP0501] PGP(18:1(9Z)/16:0), prokaryotic [chloroplastMembrane] => Orthophosphate [chloroplast] + [GP0401] PG(18:1(9Z)/16:0), prokaryotic [chloroplastMembrane]. phosphatidylglycerol-phosphate phosphatase (EC 3.1.3.27), encoded by ATAre_1_3G53630.
- O2, oxygen [chloroplast] + 2 H+, proton [chloroplast] + 2 Reduced ferredoxin [chloroplast] + [GP0401] PG(18:1(9Z)/16:1(3E)), prokaryotic [chloroplastMembrane] => 2 H2O, water [chloroplast] + 2 Oxidized ferredoxin [chloroplast] + [GP0401] PG(18:2(9Z,12Z)/16:1(3E)), prokaryotic [chloroplastMembrane]. omega-6 fatty acid desaturase, chloroplastic (EC 1.14.19.23), encoded by ATAre_1_4G37540.
- O2, oxygen [chloroplast] + 2 H+, proton [chloroplast] + 2 Reduced ferredoxin [chloroplast] + [GP0401] PG(18:2(9Z,12Z)/16:1(3E)), prokaryotic [chloroplastMembrane] => 2 H2O, water [chloroplast] + 2 Oxidized ferredoxin [chloroplast] + [GP0401] PG(18:3(9Z,12Z,15Z)/16:1(3E)), prokaryotic [chloroplastMembrane]. sn-2 acyl-lipid omega-3 desaturase, chloroplastic (EC 1.14.19.35), encoded by ATAre_1_3G19900 or ATAre_1_5G14290. PMID 15545277.

Subsystem: phosphatidylglycerol synthesis, chloroplast